AGORA2 Streptococcus pneumoniae GA14688: Transport, extracellular
Organism: Streptococcus pneumoniae GA14688
143 reactions and 125 genes.

reaction | equation | compartment | EC | gene rule | PMID
4ABZt2: 4-aminobenzoic acid transport via proton symport | 4-Aminobenzoate [extracellular space] + H+ [extracellular space] → 4-Aminobenzoate [cytosol] + H+ [cytosol] | several | - | - | -
ACALDt: Acetaldehyde Reversible Transport | Acetaldehyde [extracellular space] ⇌ Acetaldehyde [cytosol] | several | - | - | -
ACGAMt2: N-acetylglucosamine transport via proton symport irreversible | N-acetyl-D-glucosamine [extracellular space] + H+ [extracellular space] → N-acetyl-D-glucosamine [cytosol] + H+ [cytosol] | several | - | - | -
ACGApts: N-Acetyl-D-glucosamine transport via PEP:Pyr PTS | N-acetyl-D-glucosamine [extracellular space] + Phosphoenolpyruvate [cytosol] → N-acetyl-D-glucosamine 6-phosphate(2-) [cytosol] + Pyruvate [cytosol] | several | 2.7.1.69 | unknown gene and CN70_RS08815 and CN70_RS10965 and CN70_RS10965 | -
ACNAMabc: N-acetylneuraminic acid uptake via ABC transporter | N-acetylneuraminate [extracellular space] + ATP [cytosol] + H2O [cytosol] → N-acetylneuraminate [cytosol] + ADP [cytosol] + H+ [cytosol] + phosphate [cytosol] | several | - | - | -
ACtr: acetate transporter | Acetate [extracellular space] ⇌ Acetate [cytosol] | several | - | - | -
ADEt2: adenine transport in via proton symport | Adenine [extracellular space] + H+ [extracellular space] → Adenine [cytosol] + H+ [cytosol] | several | - | - | -
ALAASPabc: L-alanyl-L-aspartate transport via ABC system | L-alanyl-L-aspartate [extracellular space] + ATP [cytosol] + H2O [cytosol] → ADP [cytosol] + L-alanyl-L-aspartate [cytosol] + H+ [cytosol] + phosphate [cytosol] | several | - | CN70_RS11915 or CN70_RS11925 or CN70_RS11920 or (CN70_RS05065 or CN70_RS10185 or CN70_RS14615 or CN70_RS07330 or CN70_RS11935) | -
ALAGLNabc: L-alanyl-L-glutamine transport via ABC system | L-alanyl-L-glutamine [extracellular space] + ATP [cytosol] + H2O [cytosol] → ADP [cytosol] + L-alanyl-L-glutamine [cytosol] + H+ [cytosol] + phosphate [cytosol] | several | - | CN70_RS11915 or CN70_RS11925 or CN70_RS11920 or (CN70_RS05065 or CN70_RS10185 or CN70_RS14615 or CN70_RS07330 or CN70_RS11935) | -
ALAGLUabc: L-alanyl-L-glutamate transport via ABC system | L-alanyl-L-glutamate [extracellular space] + ATP [cytosol] + H2O [cytosol] → ADP [cytosol] + L-alanyl-L-glutamate [cytosol] + H+ [cytosol] + phosphate [cytosol] | several | - | CN70_RS11915 or CN70_RS11925 or CN70_RS11920 or (CN70_RS14615 or CN70_RS11935 or CN70_RS07330 or CN70_RS10185 or CN70_RS05065) | -
ALAGLYabc: L-alanylglycine transport via ABC system | L-alanylglycine [extracellular space] + ATP [cytosol] + H2O [cytosol] → ADP [cytosol] + L-alanylglycine [cytosol] + H+ [cytosol] + phosphate [cytosol] | several | - | CN70_RS11915 or CN70_RS11925 or CN70_RS11920 or (CN70_RS07330 or CN70_RS11935 or CN70_RS14615 or CN70_RS05065 or CN70_RS10185) | -
ALAHISabc: L-alanyl-L-histidine transport via ABC system | L-alanyl-L-histidine [extracellular space] + ATP [cytosol] + H2O [cytosol] → ADP [cytosol] + L-alanyl-L-histidine [cytosol] + H+ [cytosol] + phosphate [cytosol] | several | - | CN70_RS11915 or CN70_RS11925 or CN70_RS11920 or (CN70_RS10185 or CN70_RS05065 or CN70_RS14615 or CN70_RS11935 or CN70_RS07330) | -
ALALEUabc: L-alanyl-L-leucine transport via ABC system | L-alanyl-L-leucine [extracellular space] + ATP [cytosol] + H2O [cytosol] → ADP [cytosol] + L-alanyl-L-leucine [cytosol] + H+ [cytosol] + phosphate [cytosol] | several | - | CN70_RS11915 or CN70_RS11925 or CN70_RS11920 or (CN70_RS07330 or CN70_RS11935 or CN70_RS14615 or CN70_RS05065 or CN70_RS10185) | -
ALATHRabc: L-alanyl-L-threonine transport via ABC system | L-alanyl-L-threonine [extracellular space] + ATP [cytosol] + H2O [cytosol] → ADP [cytosol] + L-alanyl-L-threonine [cytosol] + H+ [cytosol] + phosphate [cytosol] | several | - | CN70_RS11915 or CN70_RS11925 or CN70_RS11920 or (CN70_RS05065 or CN70_RS10185 or CN70_RS14615 or CN70_RS11935 or CN70_RS07330) | -
ALAt2r: L-Alanine Reversible Transport via Proton Symport | L-alanine [extracellular space] + H+ [extracellular space] ⇌ L-alanine [cytosol] + H+ [cytosol] | several | - | - | -
ARBTpts: arbutin transport via PEP:Pyr PTS | Arbutin [extracellular space] + Phosphoenolpyruvate [cytosol] → Arbutin 6-phosphate [cytosol] + Pyruvate [cytosol] | several | - | unknown gene and CN70_RS08815 and CN70_RS05985 and CN70_RS05985 and CN70_RS05985 | -
ARBabc: L-arabinose transport via ABC system | L-arabinose [extracellular space] + ATP [cytosol] + H2O [cytosol] → ADP [cytosol] + L-arabinose [cytosol] + H+ [cytosol] + phosphate [cytosol] | several | 3.6.3.17 | ((CN70_RS03700 or CN70_RS11465 or CN70_RS11960) and (CN70_RS11460 or CN70_RS11955) and (CN70_RS11965 or CN70_RS11470)) or CN70_RS10520 | -
ARGabc: L-arginine transport via ABC system | L-arginine [extracellular space] + ATP [cytosol] + H2O [cytosol] → ADP [cytosol] + L-arginine [cytosol] + H+ [cytosol] + phosphate [cytosol] | several | 3.6.3.21 | 760777.3.443_30.peg or 760777.3.794_30.peg | -
r1667: Y+Lat2 Utilized Transport | L-arginine [extracellular space] + Ornithine [cytosol] ⇌ L-arginine [cytosol] + Ornithine [extracellular space] | several | - | 760777.3.2106.peg | -
ARGt2: L arginine transport in via proton symport | L-arginine [extracellular space] + H+ [extracellular space] → L-arginine [cytosol] + H+ [cytosol] | several | - | - | -
ASNt2r: L-asparagine reversible transport via proton symport | L-asparagine [extracellular space] + H+ [extracellular space] ⇌ L-asparagine [cytosol] + H+ [cytosol] | several | - | - | -
ASPt2r: L-aspartate reversible transport via proton symport | L-aspartate [extracellular space] + H+ [extracellular space] ⇌ L-aspartate [cytosol] + H+ [cytosol] | several | - | - | -
CAt4i: Calcium transport via proton antiport, irreversible | calcium(2+) [extracellular space] + H+ [cytosol] → calcium(2+) [cytosol] + H+ [extracellular space] | several | - | - | -
CD2abc1: cadmium transport out via ABC system | ATP [cytosol] + Cadmium [cytosol] + H2O [cytosol] → ADP [cytosol] + Cadmium [extracellular space] + H+ [cytosol] + phosphate [cytosol] | several | 3.6.3.3, 3.6.3.46 | CN70_RS06725 or CN70_RS13470 | -
CD2t6r: cadmium transport out via antiport, reversible | Cadmium [cytosol] + H+ [extracellular space] + potassium [extracellular space] ⇌ Cadmium [extracellular space] + H+ [cytosol] + potassium [cytosol] | several | - | CN70_RS11770 | -
Kt1r: potassium transport via uniport reversible (facilitated diffusion) | potassium [extracellular space] ⇌ potassium [cytosol] | several | - | - | -
Kt3: potassium proton antiporter irreversible | H+ [extracellular space] + potassium [cytosol] → H+ [cytosol] + potassium [extracellular space] | several | - | (CN70_RS03645 or CN70_RS05580) or (CN70_RS05585 or CN70_RS03650) | -
ZN2t4: Zinc transport out via antiport | H+ [extracellular space] + potassium [extracellular space] + Zinc [cytosol] ⇌ H+ [cytosol] + potassium [cytosol] + Zinc [extracellular space] | several | - | CN70_RS11770 | -
ZNabc: zinc transport via ABC system | ATP [cytosol] + H2O [cytosol] + Zinc [extracellular space] → ADP [cytosol] + H+ [cytosol] + phosphate [cytosol] + Zinc [cytosol] | several | 3.6.3.5 | CN70_RS13820 and unknown gene and CN70_RS13815 | -
CELBpts: cellobiose transport via PEPPyr PTS | cellobiose [extracellular space] + Phosphoenolpyruvate [cytosol] → 6-Phospho-beta-D-glucosyl-(1,4)-D-glucose [cytosol] + Pyruvate [cytosol] | several | - | ((CN70_RS12715 or CN70_RS04800 or CN70_RS11540 or CN70_RS04540 or CN70_RS11520 or CN70_RS05555) and (CN70_RS04530 or CN70_RS04790 or CN70_RS11525 or CN70_RS12725)) or (CN70_RS04780 or CN70_RS12720 or CN70_RS11530 or CN70_RS04535) | -
CGLYabc: L-cysteinylglycine transport via ABC system | ATP [cytosol] + L-cysteinylglycine [extracellular space] + H2O [cytosol] → ADP [cytosol] + L-cysteinylglycine [cytosol] + H+ [cytosol] + phosphate [cytosol] | several | - | CN70_RS11915 or CN70_RS11925 or CN70_RS11920 or (CN70_RS07330 or CN70_RS11935 or CN70_RS14615 or CN70_RS05065 or CN70_RS10185) | -
CO2t: CO2 Transporter via Diffusion | CO2 [extracellular space] ⇌ CO2 [cytosol] | several | - | - | -
COBALTt5: cobalt transport in/out via permease (no H+) | Co2+ [cytosol] ⇌ Co2+ [extracellular space] | several | - | CN70_RS11295 or CN70_RS04165 | -
CYSabc: L-cysteine transport via ABC system | ATP [cytosol] + L-cysteine [extracellular space] + H2O [cytosol] → ADP [cytosol] + L-cysteine [cytosol] + H+ [cytosol] + phosphate [cytosol] | several | 3.6.3.21 | 760777.3.144_19.peg or 760777.3.587_19.peg | -
DAPabc: M-diaminopimelic acid ABC transport | meso-2,6-Diaminoheptanedioate [extracellular space] + ATP [cytosol] + H2O [cytosol] → meso-2,6-Diaminoheptanedioate [cytosol] + ADP [cytosol] + H+ [cytosol] + phosphate [cytosol] | several | - | - | -
DFDCYTDabc: Gemcitabine (2,2-difluorodeoxycytidine) Purine nucleoside ABC transporter | ATP [cytosol] + Gemcitabine [extracellular space] + H2O [cytosol] → ADP [cytosol] + Gemcitabine [cytosol] + H+ [cytosol] + phosphate [cytosol] | several | - | 760777.3.816_22.peg or 760777.3.817_23.peg or 760777.3.818_24.peg or 760777.3.819_25.peg | -
DFDURIte: 2,2-Difluorodeoxyuridine export | 2,2-Difluorodeoxyuridine [cytosol] → 2,2-Difluorodeoxyuridine [extracellular space] | several | - | 760777.3.816_22.peg or 760777.3.817_23.peg or 760777.3.818_24.peg or 760777.3.819_25.peg | -
DPCOAt: dpcoa[c] transporter | Dephospho-CoA [extracellular space] + 2 H+ [extracellular space] ⇌ Dephospho-CoA [cytosol] + 2 H+ [cytosol] | several | - | - | -
ETOHt2r: ethanol reversible transport via proton symport | Ethanol [extracellular space] + H+ [extracellular space] ⇌ Ethanol [cytosol] + H+ [cytosol] | several | - | - | -
FE2abc: iron (II) transport via ABC system | ATP [cytosol] + Fe2+ [extracellular space] + H2O [cytosol] → ADP [cytosol] + Fe2+ [cytosol] + H+ [cytosol] + phosphate [cytosol] | several | - | - | -
FE3abc: iron (III) transport via ABC system | ATP [cytosol] + Fe3+ [extracellular space] + H2O [cytosol] → ADP [cytosol] + Fe3+ [cytosol] + H+ [cytosol] + phosphate [cytosol] | several | 3.6.3.30 | - | -
FOLABCCte: Folate Transport by ABCa11 | ATP [cytosol] + Folate [cytosol] + H2O [cytosol] → ADP [cytosol] + Folate [extracellular space] + H+ [cytosol] + phosphate [cytosol] | several | - | 760777.3.2176_27.peg | -
FORt: formate transport via diffusion | Formate [extracellular space] ⇌ Formate [cytosol] | several | - | - | -
FRUpts: D-fructose transport via PEP:Pyr PTS | D-Fructose [extracellular space] + Phosphoenolpyruvate [cytosol] → D-Fructose 1-phosphate [cytosol] + Pyruvate [cytosol] | several | - | CN70_RS07450 and CN70_RS07450 and CN70_RS07450 and unknown gene and CN70_RS08815 | -
FRUt1r: Transport of D-Fructose via Uniport | D-Fructose [extracellular space] ⇌ D-Fructose [cytosol] | several | - | - | -
GALTpts: Galactitol transport via PEP:Pyr PTS | galactitol [extracellular space] + Phosphoenolpyruvate [cytosol] → Galactitol 1-phosphate [cytosol] + Pyruvate [cytosol] | several | - | unknown genes and CN70_RS08815 and unknown gene | -
GALabc: D-galactose transport via ABC system | ATP [cytosol] + D-Galactose [extracellular space] + H2O [cytosol] → ADP [cytosol] + D-Galactose [cytosol] + H+ [cytosol] + phosphate [cytosol] | several | 3.6.3.17 | - | -
GAMpts: D-glucosamine transport via PEP:Pyr PTS | D-Glucosamine [extracellular space] + Phosphoenolpyruvate [cytosol] → D-Glucosamine 6-phosphate [cytosol] + Pyruvate [cytosol] | several | - | unknown gene and CN70_RS08815 | -
GCALDt: Glycoaldehydye reversible transport | glycolaldehyde [extracellular space] ⇌ glycolaldehyde [cytosol] | several | - | - | -
GLCURt2r: glucuronate transport in via proton symport | D-glucuronate [extracellular space] + H+ [extracellular space] ⇌ D-glucuronate [cytosol] + H+ [cytosol] | several | - | - | -
GLCabc: D-glucose transport via ABC system | ATP [cytosol] + D-glucose [extracellular space] + H2O [cytosol] → ADP [cytosol] + D-glucose [cytosol] + H+ [cytosol] + phosphate [cytosol] | several | 3.6.3.17 | ((CN70_RS03700 or CN70_RS11465 or CN70_RS11960) and (CN70_RS11955 or CN70_RS11460) and (CN70_RS11470 or CN70_RS11965)) or CN70_RS10520 | -
GLCpts: D-glucose transport via PEP:Pyr PTS | D-glucose [extracellular space] + Phosphoenolpyruvate [cytosol] → D-Glucose 6-phosphate [cytosol] + Pyruvate [cytosol] | several | - | (unknown gene and CN70_RS08815 and unknown genes or (CN70_RS06865 and CN70_RS06865) | -
GLUt2r: L-glutamate transport via proton symport, reversible | L-glutamate [extracellular space] + H+ [extracellular space] ⇌ L-glutamate [cytosol] + H+ [cytosol] | several | - | - | -
GLYASNabc: Glycyl-L-asparagine transport via ABC system | ATP [cytosol] + Glycyl-L-asparagine [extracellular space] + H2O [cytosol] → ADP [cytosol] + Glycyl-L-asparagine [cytosol] + H+ [cytosol] + phosphate [cytosol] | several | - | CN70_RS11915 or CN70_RS11925 or CN70_RS11920 or (CN70_RS14615 or CN70_RS11935 or CN70_RS07330 or CN70_RS10185 or CN70_RS05065) | -
GLYASPabc: Glycyl-L-aspartate transport via ABC system | ATP [cytosol] + Glycyl-L-aspartate [extracellular space] + H2O [cytosol] → ADP [cytosol] + Glycyl-L-aspartate [cytosol] + H+ [cytosol] + phosphate [cytosol] | several | - | CN70_RS11915 or CN70_RS11925 or CN70_RS11920 or (CN70_RS10185 or CN70_RS05065 or CN70_RS14615 or CN70_RS11935 or CN70_RS07330) | -
GLYBabc: Glycine betaine transport via ABC system | ATP [cytosol] + glycine betaine [extracellular space] + H2O [cytosol] → ADP [cytosol] + glycine betaine [cytosol] + H+ [cytosol] + phosphate [cytosol] | several | - | CN70_RS11790 or CN70_RS11785 | -
GLYCYSabc: Gly-Cys ABC transporter | ATP [cytosol] + Gly-Cys [extracellular space] + H2O [cytosol] → ADP [cytosol] + Gly-Cys [cytosol] + H+ [cytosol] + phosphate [cytosol] | several | - | CN70_RS11915 or CN70_RS11925 or CN70_RS11920 or (CN70_RS10185 or CN70_RS05065 or CN70_RS14615 or CN70_RS11935 or CN70_RS07330) | -
GLYCt: Glycerol Transport via Channel | Glycerol [cytosol] ⇌ Glycerol [extracellular space] | several | - | CN70_RS13865 | -
GLYGLNabc: Glycyl-L-glutamine transport via ABC system | ATP [cytosol] + Glycyl-L-glutamine [extracellular space] + H2O [cytosol] → ADP [cytosol] + Glycyl-L-glutamine [cytosol] + H+ [cytosol] + phosphate [cytosol] | several | - | CN70_RS11915 or CN70_RS11925 or CN70_RS11920 or (CN70_RS05065 or CN70_RS10185 or CN70_RS07330 or CN70_RS11935 or CN70_RS14615) | -
GLYGLUabc: Glycyl-L-glutamate transport via ABC system | ATP [cytosol] + Glycyl-L-glutamate [extracellular space] + H2O [cytosol] → ADP [cytosol] + Glycyl-L-glutamate [cytosol] + H+ [cytosol] + phosphate [cytosol] | several | - | CN70_RS11915 or CN70_RS11925 or CN70_RS11920 or (CN70_RS10185 or CN70_RS05065 or CN70_RS07330 or CN70_RS11935 or CN70_RS14615) | -
GLYLEUPEPT1tc: Transport of Glycylleucine by the Apical Pept1 Amino Acid Transporters | Glycylleucine [extracellular space] + H+ [extracellular space] → Glycylleucine [cytosol] + H+ [cytosol] | several | - | CN70_RS11915 or CN70_RS11925 or CN70_RS11920 or (CN70_RS05065 or CN70_RS10185 or CN70_RS07330 or CN70_RS11935 or CN70_RS14615) | -
GLYMETabc: Glycyl-L-methionine transport via ABC system | ATP [cytosol] + Glycyl-L-methionine [extracellular space] + H2O [cytosol] → ADP [cytosol] + Glycyl-L-methionine [cytosol] + H+ [cytosol] + phosphate [cytosol] | several | - | CN70_RS11915 or CN70_RS11925 or CN70_RS11920 or (CN70_RS10185 or CN70_RS05065 or CN70_RS14615 or CN70_RS07330 or CN70_RS11935) | -
GLYPHEabc: Glycyl-L-phenylalanine transport via ABC system | ATP [cytosol] + Glycylphenylalanine [extracellular space] + H2O [cytosol] → ADP [cytosol] + Glycylphenylalanine [cytosol] + H+ [cytosol] + phosphate [cytosol] | several | - | CN70_RS11915 or CN70_RS11925 or CN70_RS11920 or (CN70_RS05065 or CN70_RS10185 or CN70_RS07330 or CN70_RS11935 or CN70_RS14615) | -
GLYPROabc: Glycyl-L-proline transport via ABC system | ATP [cytosol] + Glycylproline [extracellular space] + H2O [cytosol] → ADP [cytosol] + Glycylproline [cytosol] + H+ [cytosol] + phosphate [cytosol] | several | - | CN70_RS11915 or CN70_RS11925 or CN70_RS11920 or (CN70_RS11935 or CN70_RS07330 or CN70_RS14615 or CN70_RS10185 or CN70_RS05065) | -
GLYTYRabc: Glycyl-L-tyrosine transport via ABC system | ATP [cytosol] + Glycyl-L-tyrosine [extracellular space] + H2O [cytosol] → ADP [cytosol] + Glycyl-L-tyrosine [cytosol] + H+ [cytosol] + phosphate [cytosol] | several | - | CN70_RS11915 or CN70_RS11925 or CN70_RS11920 or (CN70_RS10185 or CN70_RS05065 or CN70_RS14615 or CN70_RS07330 or CN70_RS11935) | -
H2Ot: H2O Transport via Diffusion | H2O [extracellular space] ⇌ H2O [cytosol] | several | - | - | -
HEMEti: Heme transport via ABC system | ATP [cytosol] + H2O [cytosol] + Protoheme [extracellular space] → ADP [cytosol] + H+ [cytosol] + Protoheme [cytosol] + phosphate [cytosol] | several | 3.6.3.41 | - | -
HG2abc: Mercury (Hg+2) ABC transporter | ATP [cytosol] + H2O [cytosol] + Hg2+ [cytosol] → ADP [cytosol] + H+ [cytosol] + Hg2+ [extracellular space] + phosphate [cytosol] | several | - | CN70_RS06725 or CN70_RS13470 | -
HISt2r: L-histidine reversible transport via proton symport | H+ [extracellular space] + L-histidine [extracellular space] ⇌ H+ [cytosol] + L-histidine [cytosol] | several | - | - | -
HMPyrABC: Hydroxymethylpyrimidine transport via ABC | 4-Amino-5-hydroxymethyl-2-methylpyrimidine [extracellular space] + ATP [cytosol] + H2O [cytosol] → 4-Amino-5-hydroxymethyl-2-methylpyrimidine [cytosol] + ADP [cytosol] + H+ [cytosol] + phosphate [cytosol] | several | - | 760777.3.693_26.peg or 760777.3.694_27.peg or 760777.3.695_28.peg | -
ILEabc: L-isoleucine transport via ABC system | ATP [cytosol] + H2O [cytosol] + L-isoleucine [extracellular space] → ADP [cytosol] + H+ [cytosol] + L-isoleucine [cytosol] + phosphate [cytosol] | several | - | 760777.3.723_22.peg or 760777.3.725_23.peg or 760777.3.726_26.peg or 760777.3.727_25.peg or 760777.3.728_24.peg | -
ILEtec: Transport of L-Isoleucine  via Diffusion | L-isoleucine [extracellular space] ⇌ L-isoleucine [cytosol] | several | - | 760777.3.142_29.peg | -
ILEt2: L isoleucine transport in via proton symport | H+ [extracellular space] + L-isoleucine [extracellular space] → H+ [cytosol] + L-isoleucine [cytosol] | several | - | CN70_RS06200 | -
ILEt4: Transport of L-Isoleucine  via Sodium Symport | L-isoleucine [extracellular space] + Sodium [extracellular space] → L-isoleucine [cytosol] + Sodium [cytosol] | several | - | 760777.3.594_27.peg | -
INULINabc: Inulin import through ABC transport system | ATP [cytosol] + H2O [cytosol] + Chicory inulin [extracellular space] → ADP [cytosol] + H+ [cytosol] + Chicory inulin [cytosol] + phosphate [cytosol] | several | - | - | -
LACpts: Lactose transport via PEP:Pyr PTS | Lactose [extracellular space] + Phosphoenolpyruvate [cytosol] → Lactose 6-phosphate [cytosol] + Pyruvate [cytosol] | several | 2.8.3.1 | (CN70_RS05575 or CN70_RS08855) or (CN70_RS05565 or CN70_RS08860) or (CN70_RS08855 or CN70_RS05575) | -
LEUabc: L-leucine transport via ABC system | ATP [cytosol] + H2O [cytosol] + L-leucine [extracellular space] → ADP [cytosol] + H+ [cytosol] + L-leucine [cytosol] + phosphate [cytosol] | several | - | 760777.3.723_22.peg or 760777.3.725_23.peg or 760777.3.726_26.peg or 760777.3.727_25.peg or 760777.3.728_24.peg | -
LEUt2r: L-leucine reversible transport via proton symport | H+ [extracellular space] + L-leucine [extracellular space] ⇌ H+ [cytosol] + L-leucine [cytosol] | several | - | CN70_RS06200 | -
LEUt4: Transport of L-Leucine via Sodium Symport | L-leucine [extracellular space] + Sodium [extracellular space] → L-leucine [cytosol] + Sodium [cytosol] | several | - | 760777.3.594_27.peg | -
LYSt2r: L-lysine reversible transport via proton symport | H+ [extracellular space] + L-lysine [extracellular space] ⇌ H+ [cytosol] + L-lysine [cytosol] | several | - | 760777.3.442_23.peg | -
L_LACt2r: L-Lactate Reversible Transport via Proton Symport | H+ [extracellular space] + L-lactate [extracellular space] ⇌ H+ [cytosol] + L-lactate [cytosol] | several | - | - | -
MALTHXabc: maltohexaose transport via ABC system | ATP [cytosol] + H2O [cytosol] + Maltohexaose [extracellular space] → ADP [cytosol] + H+ [cytosol] + Maltohexaose [cytosol] + phosphate [cytosol] | several | - | CN70_RS13510 or CN70_RS13515 or CN70_RS13505 | -
MALTTRabc: Maltotriose transport via ABC system | ATP [cytosol] + H2O [cytosol] + maltotriose [extracellular space] → ADP [cytosol] + H+ [cytosol] + maltotriose [cytosol] + phosphate [cytosol] | several | 3.6.3 | unknown gene and CN70_RS13510 and CN70_RS13505 and CN70_RS13515 | -
MALTabc: maltose transport via ABC system | ATP [cytosol] + H2O [cytosol] + Maltose [extracellular space] → ADP [cytosol] + H+ [cytosol] + Maltose [cytosol] + phosphate [cytosol] | several | 3.6.3.19 | ((CN70_RS11470 or CN70_RS11965) and (CN70_RS11465 or CN70_RS03700 or CN70_RS11960) and (CN70_RS11460 or CN70_RS11955)) or CN70_RS10520 or (CN70_RS13505 and CN70_RS13510 and CN70_RS13515) | -
MALTpts: maltose transport via PEP:Pyr PTS | Maltose [extracellular space] + Phosphoenolpyruvate [cytosol] → Maltose 6-phosphate [cytosol] + Pyruvate [cytosol] | several | - | CN70_RS06865 and unknown gene and CN70_RS08815 and CN70_RS06865 | -
MANTRabc: mannotriose transport via ABC transporter | ATP [cytosol] + H2O [cytosol] + mannotriose (beta-1,4) [extracellular space] → ADP [cytosol] + H+ [cytosol] + mannotriose (beta-1,4) [cytosol] + phosphate [cytosol] | several | - | - | -
MANpts: D-mannose transport via PEP:Pyr PTS | D-Mannose [extracellular space] + Phosphoenolpyruvate [cytosol] → D-Mannose 6-phosphate [cytosol] + Pyruvate [cytosol] | several | - | (CN70_RS13770 or CN70_RS04690) or (CN70_RS04700 and unknown gene and CN70_RS08815 and (CN70_RS13775 or CN70_RS04695) and CN70_RS04700) | -
METALAabc: L-methionyl-L-alanine transport via ABC system | ATP [cytosol] + H2O [cytosol] + L-methionyl-L-alanine [extracellular space] → ADP [cytosol] + H+ [cytosol] + L-methionyl-L-alanine [cytosol] + phosphate [cytosol] | several | - | CN70_RS11915 or CN70_RS11925 or CN70_RS11920 or (CN70_RS07330 or CN70_RS11935 or CN70_RS14615 or CN70_RS10185 or CN70_RS05065) | -
METDabc: D-methionine transport via ABC system | ATP [cytosol] + H2O [cytosol] + D-Methionine [extracellular space] → ADP [cytosol] + H+ [cytosol] + D-Methionine [cytosol] + phosphate [cytosol] | several | - | CN70_RS04065 and unknown gene and CN70_RS04050 | -
METSOX1abc: L-methionine S-oxide transport via ABC system | ATP [cytosol] + H2O [cytosol] + L-Methionine Sulfoxide [extracellular space] → ADP [cytosol] + H+ [cytosol] + L-Methionine Sulfoxide [cytosol] + phosphate [cytosol] | several | - | CN70_RS04065 and unknown gene and CN70_RS04050 | -
METSOX2abc: L-methionine R-oxide transport via ABC system | ATP [cytosol] + H2O [cytosol] + L-methionine-R-sulfoxide [extracellular space] → ADP [cytosol] + H+ [cytosol] + L-methionine-R-sulfoxide [cytosol] + phosphate [cytosol] | several | - | CN70_RS04050 and unknown gene and CN70_RS04065 | -
METabc: L-methionine transport via ABC system | ATP [cytosol] + H2O [cytosol] + L-methionine [extracellular space] → ADP [cytosol] + H+ [cytosol] + L-methionine [cytosol] + phosphate [cytosol] | several | - | 760777.3.145_25.peg or 760777.3.147_23.peg or 760777.3.148_24.peg or 760777.3.1848_23.peg or 760777.3.462_26.peg or 760777.3.464_27.peg or 760777.3.465_28.peg or 760777.3.662_23.peg | -
MK7te: Menaquinone secretion (menaquinone 7) | Menaquinone 7 [extracellular space] → Menaquinone 7 [cytosol] | several | - | - | -
MNLpts: mannitol transport via PEP:Pyr PTS | D-Mannitol [extracellular space] + Phosphoenolpyruvate [cytosol] → D-Mannitol 1-phosphate [cytosol] + Pyruvate [cytosol] | several | - | CN70_RS08815 and unknown gene and CN70_RS05220 and CN70_RS05220 and CN70_RS05230 | -
MNabc: manganese transport via ABC system | ATP [cytosol] + H2O [cytosol] + Mn2+ [extracellular space] → ADP [cytosol] + H+ [cytosol] + Mn2+ [cytosol] + phosphate [cytosol] | several | 3.6.3.35 | CN70_RS10800 and unknown gene and CN70_RS10790 and CN70_RS10795 | -
NACabc: Nicotinic acid transport in via ABC transporter | ATP [cytosol] + H2O [cytosol] + Nicotinate [extracellular space] → ADP [cytosol] + H+ [cytosol] + Nicotinate [cytosol] + phosphate [cytosol] | several | - | 760777.3.1192.peg | -
NAt3_1: Sodium Proton Antiporter (H:Na Is 1:1) | H+ [extracellular space] + Sodium [cytosol] ⇌ H+ [cytosol] + Sodium [extracellular space] | several | - | CN70_RS06305 or (unknown gene and CN70_RS06305) | -
NCAMt2r: Nicotinamide transport by proton symport reversible | H+ [cytosol] + Nicotinamide [cytosol] ⇌ H+ [extracellular space] + Nicotinamide [extracellular space] | several | - | - | -
NH4tb: Transport of Ammonium ion | Ammonium [extracellular space] ⇌ Ammonium [cytosol] | several | 3.2.1.18 | - | -
NMNP: NMN permease | NMN [extracellular space] → NMN [cytosol] | several | - | 760777.3.1756_8.peg | -
O2t5i: O2 transport in via diffusion | O2 [extracellular space] → O2 [cytosol] | several | - | - | -
PBt: Lead (Pb+2) ABC transporter | ATP [cytosol] + H2O [cytosol] + Lead [cytosol] → ADP [cytosol] + H+ [cytosol] + Lead [extracellular space] + phosphate [cytosol] | several | - | CN70_RS06725 or CN70_RS13470 | -
PIabc: phosphate transport via ABC system | ATP [cytosol] + H2O [cytosol] + phosphate [extracellular space] → ADP [cytosol] + H+ [cytosol] + 2 phosphate [cytosol] | several | 3.6.3.27 | (CN70_RS09640 or CN70_RS13375) and (CN70_RS13385 or CN70_RS09630) and (CN70_RS09625 or CN70_RS09620 or CN70_RS13390) and (CN70_RS09635 or CN70_RS13380) | -
PIt7ir | 3 Sodium [extracellular space] + phosphate [extracellular space] → 3 Sodium [cytosol] + phosphate [cytosol] | several | - | CN70_RS05650 | -
PNTOabc: Pantothenate transport via ECF transporter | ATP [cytosol] + H2O [cytosol] + (R)-Pantothenate [extracellular space] → ADP [cytosol] + H+ [cytosol] + phosphate [cytosol] + (R)-Pantothenate [cytosol] | several | - | - | -
PROabc: L-proline transport via ABC system | ATP [cytosol] + H2O [cytosol] + L-proline [extracellular space] → ADP [cytosol] + H+ [cytosol] + phosphate [cytosol] + L-proline [cytosol] | several | - | CN70_RS11790 or CN70_RS11785 | -
PTRCabc: Putrescine-ABC transport | ATP [cytosol] + H2O [cytosol] + Putrescine [extracellular space] → ADP [cytosol] + H+ [cytosol] + phosphate [cytosol] + Putrescine [cytosol] | several | 3.6.3.31 | unknown genes and CN70_RS09580 and unknown gene and CN70_RS09575 and CN70_RS09585 and CN70_RS09590 | -
PYDXNabc: Pyridoxine transport via ECF transporter | ATP [cytosol] + H2O [cytosol] + Pyridoxine [extracellular space] → ADP [cytosol] + H+ [cytosol] + phosphate [cytosol] + Pyridoxine [cytosol] | several | - | 760777.3.1509_18.peg | -
Q8abc: Ubiquinone-8 uptake via ABC transporter | ATP [cytosol] + H2O [cytosol] + Ubiquinone-8 [extracellular space] → ADP [cytosol] + H+ [cytosol] + phosphate [cytosol] + Ubiquinone-8 [cytosol] | several | - | - | -
RAFFabc: raffinose transport via ABC system (import) | ATP [cytosol] + H2O [cytosol] + Raffinose [extracellular space] → ADP [cytosol] + H+ [cytosol] + phosphate [cytosol] + Raffinose [cytosol] | several | - | - | -
RIBFLVt2r: riboflavin transport in via proton symport reversible | H+ [extracellular space] + Riboflavin [extracellular space] ⇌ H+ [cytosol] + Riboflavin [cytosol] | several | - | CN70_RS05620 | -
RIBFLVt3: Riboflavin Transport (ATP Dependent) | ATP [cytosol] + H2O [cytosol] + Riboflavin [extracellular space] → ADP [cytosol] + H+ [cytosol] + phosphate [cytosol] + Riboflavin [cytosol] | several | - | 760777.3.467.peg | -
SALCpts: salicin transport via PEP:Pyr PTS | Phosphoenolpyruvate [cytosol] + Salicin [extracellular space] → Pyruvate [cytosol] + Salicin 6-phosphate [cytosol] | several | - | CN70_RS05985 and unknown gene and CN70_RS08815 and CN70_RS05985 and CN70_RS05985 | -
SBTpts: D sorbitol transport via PEPPyr PTS | Phosphoenolpyruvate [cytosol] + D-glucitol [extracellular space] → Pyruvate [cytosol] + D-Sorbitol 6-phosphate [cytosol] | several | - | unknown genes and CN70_RS08815 and unknown genes | -
SO4t2: sulfate transport in via proton symport | H+ [extracellular space] + sulfate [extracellular space] ⇌ H+ [cytosol] + sulfate [cytosol] | several | - | - | -
SPMDabc: spermidine transport via ABC system | ATP [cytosol] + H2O [cytosol] + Spermidine [extracellular space] → ADP [cytosol] + H+ [cytosol] + phosphate [cytosol] + Spermidine [cytosol] | several | 3.6.3.31 | CN70_RS09575 and unknown gene and CN70_RS09585 and CN70_RS09590 and unknown gene and CN70_RS09580 and unknown gene | -
STYSabc: stachyose transport via ABC system (import) | ATP [cytosol] + H2O [cytosol] + Stachyose [extracellular space] → ADP [cytosol] + H+ [cytosol] + phosphate [cytosol] + Stachyose [cytosol] | several | - | - | -
SUCCt2r: succinate transport via proton symport | H+ [extracellular space] + Succinate [extracellular space] ⇌ H+ [cytosol] + Succinate [cytosol] | several | - | - | -
SUCpts: sucrose transport via PEP:Pyr PTS | Phosphoenolpyruvate [cytosol] + Sucrose [extracellular space] → Pyruvate [cytosol] + Sucrose 6-phosphate [cytosol] | several | 2.7.1.69 | CN70_RS08815 and unknown gene and CN70_RS11145 and CN70_RS11145 | -
THMabc: thiamine transport via ABC system | ATP [cytosol] + H2O [cytosol] + Thiamin [extracellular space] → ADP [cytosol] + H+ [cytosol] + phosphate [cytosol] + Thiamin [cytosol] | several | - | 760777.3.2154_25.peg or 760777.3.2155_43.peg or 760777.3.2156_44.peg | -
THRt2r: L-threonine reversible transport via proton symport | H+ [extracellular space] + L-threonine [extracellular space] ⇌ H+ [cytosol] + L-threonine [cytosol] | several | - | - | -
TMAOt2r: Trimethylamine N-oxide transport via proton symport, reversible | H+ [extracellular space] + Trimethylamine N-oxide [extracellular space] ⇌ H+ [cytosol] + Trimethylamine N-oxide [cytosol] | several | - | - | -
TMAt2r: Trimethylamine transport via proton symport, reversible | H+ [extracellular space] + trimethylamine [extracellular space] ⇌ H+ [cytosol] + trimethylamine [cytosol] | several | - | - | -
TREpts: trehalose transport via PEP:Pyr PTS | Phosphoenolpyruvate [cytosol] + Trehalose [extracellular space] → Pyruvate [cytosol] + alpha,alpha-Trehalose 6-phosphate [cytosol] | several | 2.7.1.69 | CN70_RS11895 and CN70_RS11895 and unknown gene and CN70_RS08815 | -
URAt2: uracil transport in via proton symport | H+ [extracellular space] + uracil [extracellular space] → H+ [cytosol] + uracil [cytosol] | several | - | CN70_RS09305 | -
VALabc: L-valine transport via ABC system | ATP [cytosol] + H2O [cytosol] + L-valine [extracellular space] → ADP [cytosol] + H+ [cytosol] + phosphate [cytosol] + L-valine [cytosol] | several | - | 760777.3.723_22.peg or 760777.3.725_23.peg or 760777.3.726_26.peg or 760777.3.727_25.peg or 760777.3.728_24.peg | -
VALtec: L-Valine Transport via Diffusion (Extracellular to Cytosol) | L-valine [extracellular space] ⇌ L-valine [cytosol] | several | - | 760777.3.142_29.peg | -
VALt2: L valine transport in via proton symport | H+ [extracellular space] + L-valine [extracellular space] → H+ [cytosol] + L-valine [cytosol] | several | - | CN70_RS06200 | -
VALt4: L-Valine Transport in via Sodium Symport | Sodium [extracellular space] + L-valine [extracellular space] → Sodium [cytosol] + L-valine [cytosol] | several | - | 760777.3.594_27.peg | -
XANt2: xanthine transport in via proton symport | H+ [extracellular space] + Xanthine [extracellular space] → H+ [cytosol] + Xanthine [cytosol] | several | - | 760777.3.1744.peg | -
XYLabc: D-xylose transport via ABC system | ATP [cytosol] + H2O [cytosol] + aldehydo-D-xylose [extracellular space] → ADP [cytosol] + H+ [cytosol] + phosphate [cytosol] + aldehydo-D-xylose [cytosol] | several | - | - | -
r1421: Free Diffusion | formaldehyde [extracellular space] ⇌ formaldehyde [cytosol] | several | - | - | -
r2137: Major Facilitator(MFS) TCDB:2.A.1.14.6 | Chloride [extracellular space] ⇌ Chloride [cytosol] | several | - | - | -
t7ACZP: 7-Aminoclonazepam transport, reversible, hypothetical reaction | 7-Aminoclonazepam [extracellular space] ⇌ 7-Aminoclonazepam [cytosol] | several | - | - | -
tANZP: 7-Amino Nitrozepam transport, reversible, hypothetical reaction | 7-Amino Nitrozepam [extracellular space] ⇌ 7-Amino Nitrozepam [cytosol] | several | - | - | -
tCAP: Chloramphenicol transport, reversible, hypothetical reaction | Chloramphenicol [extracellular space] ⇌ Chloramphenicol [cytosol] | several | - | - | -
tCZP: Clonazepam transport, reversible, hypothetical reaction | Clonazepam [extracellular space] ⇌ Clonazepam [cytosol] | several | - | - | -
tNCAP: Nitrosochloramphenicol transport, reversible, hypothetical reaction | Nitrosochloramphenicol [extracellular space] ⇌ Nitrosochloramphenicol [cytosol] | several | - | - | -
tNZP: Nitrazepam transport, reversible, hypothetical reaction | Nitrazepam, Benzalin, Neozepam [extracellular space] ⇌ Nitrazepam, Benzalin, Neozepam [cytosol] | several | - | - | -
Cuabc: Copper transport via ABC system | ATP [cytosol] + Cu2+ [extracellular space] + H2O [cytosol] → ADP [cytosol] + Cu2+ [cytosol] + H+ [cytosol] + phosphate [cytosol] | several | 3.6.3.4 | CN70_RS13470 or CN70_RS06725 | -
Cut1: Copper export via ATPase | ATP [cytosol] + Cu2+ [cytosol] + H2O [cytosol] → ADP [cytosol] + Cu2+ [extracellular space] + H+ [cytosol] + phosphate [cytosol] | several | 3.6.3, 3.6.3.4 | CN70_RS06725 or CN70_RS13470 | -
MG2abc: magnesium transport via ABC system | ATP [cytosol] + H2O [cytosol] + magnesium [extracellular space] → ADP [cytosol] + H+ [cytosol] + magnesium [cytosol] + phosphate [cytosol] | several | 3.6.3.2 | - | -
MGt5: magnesium transport in/out via permease (no H+) | magnesium [cytosol] ⇌ magnesium [extracellular space] | several | - | CN70_RS11295 or CN70_RS04165 | -